Lysine metabolism in Saccharomyces cerevisiae S288C
Subsystem of The Consensus Genome-Scale Metabolic Model of Yeast (hongzhonglu/digital_cell_course), a genome-scale metabolic model of Saccharomyces cerevisiae S288C. It holds 8 reactions and 13 genes.

reaction | equation | compartment | EC | gene rule | PMID
r_0018: 2-aminoadipate transaminase | 2-oxoadipic acid + L-glutamate ⇌ 2-oxoglutarate + L-2-aminoadipate | cytoplasm | 2.6.1.39, 2.6.1.57, 2.6.1.7 | YER152C or ARO8 or BNA3 | 10714900, 19342587
r_0678: L-aminoadipate-semialdehyde dehydrogenase (NADPH) | ATP + H+ + L-2-aminoadipate + NADPH → AMP + diphosphate + L-allysine + NADP(+) | cytoplasm | 1.2.1.31, 1.2.1.95, 2.7.8.7 | LYS2 and LYS5 | 3928261
r_0989: saccharopine dehydrogenase (NADP, L-glutamate forming) | H+ + L-allysine + L-glutamate + NADPH → H2O + L-saccharopine + NADP(+) | cytoplasm | 1.5.1.10 | LYS9 | 3123231
r_0988: saccharopine dehydrogenase (NAD, L-lysine forming) | H2O + L-saccharopine + NAD → 2-oxoglutarate + H+ + L-lysine + NADH | cytoplasm | 1.5.1.7 | LYS1 | 3928261
r_0027: 2-methylcitrate dehydratase | homocitrate ⇌ but-1-ene-1,2,4-tricarboxylic acid + H2O | mitochondrion | 4.2.1.36 | LYS4 | 5908136
r_0542: homoacontinate hydratase | but-1-ene-1,2,4-tricarboxylic acid + H2O ⇌ homoisocitrate | mitochondrion | 4.2.1.36 | ACO2 or LYS4 | 2507177
r_0545: homoisocitrate dehydrogenase | homoisocitrate + NAD → 2-oxoadipic acid + CO2 + NADH | mitochondrion | 1.1.1.87 | LYS12 | 10714900
r_4193: S-Adenosyl-L-methionine:histone-L-lysine N6-methyltransferase | S-adenosyl-L-methionine + L-lysine-[histone] ⇌ H+ + S-adenosyl-L-homocysteine + N6-methyl-L-lysine-[histone] | nucleus | 2.1.1.43 | SET1 or DOT1 or SET2 | -